Reactions with no subsystem in an organism or community that the file does not name
Subsystem of B3R18 (sirno/niche_expansion_data), a genome-scale metabolic model of an organism or community that the file does not name. It holds 21 reactions and 16 genes.

reaction | equation | compartment | EC | gene rule | PMID
Alcohol dehydrogenase (propanol) | NAD+ + 1-Propanol <=> H+ + NADH + Propanal | cytosol | 1.1.1.202 | SEED_fig_6666666_289155_peg_3606 | -
Arsenate reductase (thioredoxin) | Arsenate + Reduced thioredoxin => Arsenite + H2O + Oxidized thioredoxin | cytosol | 1.20.4.4 | SEED_fig_6666666_289155_peg_3703 | -
Carbon monoxide dehydrogenase / acetyl-CoA synthase 2 | H2O + Carbon monoxide + Ferredoxin (oxidized form 4:2) => CO2 + 2 H+ + Ferredoxin (reduced form 4:2) | cytosol | - | SEED_fig_6666666_289155_peg_1439 | -
CYSS2 | O-Acetyl-L-serine + Thiosulfate => Acetate + S-Sulfo-L-cysteine | cytosol | 2.5.1.47 | SEED_fig_6666666_289155_peg_1758 | -
Cysteine transaminase irreversible | L-Glutamate + Mercaptopyruvate => 2-Oxoglutarate + L-Cysteine | cytosol | 2.6.1.3 | - | -
Biomass reaction | 0.000215957 10-Formyltetrahydrofolate + 0.497466 L-Alanine + 0.000215957 S-Adenosyl-L-methionine + 0.286451 L-Arginine + 0.233442 L-Asparagine + 0.233442 L-Aspartate + 52.4155 ATP + 0.00504062 Calcium + 0.00504062 Chloride + 0.000557809 CoA + 9.68419e-05 Co2+ + 0.129292 CTP + 0.000686609 Cu2+ + 0.0886878 L-Cysteine + 0.0253397 DATP + 0.0261638 DCTP + 0.0261638 DGTP + 0.0253397 DTTP + 0.000215957 FAD + 0.00650293 Fe2+ + 0.00756142 Fe3+ + 0.254849 L-Glutamine + 0.254849 L-Glutamate + 0.59329 Glycine + 0.208303 GTP + 47.0666 H2O + 0.0917461 L-Histidine + 0.281354 L-Isoleucine + 0.189029 Potassium + 0.436303 L-Leucine + 0.332324 L-Lysine + 0.148832 L-Methionine + 0.00840103 Magnesium + 0.000215957 5,10-Methylenetetrahydrofolate + 0.000669178 Mn2+ + 9.68419e-05 Menaquinol 8 + 0.00177318 NAD+ + 0.000432883 NADP+ + 0.179414 L-Phenylalanine + 0.214074 L-Proline + 0.000215957 Pyridoxal 5'-phosphate + 0.000215957 Riboflavin + 0.208977 L-Serine + 0.004201 Sulfate + 0.000215957 5,6,7,8-Tetrahydrofolate + 0.000215957 Thiamine diphosphate + 0.245675 L-Threonine + 0.0550478 L-Tryptophan + 0.133541 L-Tyrosine + 0.0968419 Undecaprenyl-diphospho-N-acetylmuramoyl-(N-acetylglucosamine)-L-ala-D-glu-meso-2,6-diaminopimeloyl-D-ala-D-ala + 0.139553 UTP + 0.409798 L-Valine + 0.000330231 Zinc => 52.2462 ADP + 52.2462 H+ + 52.242 Phosphate + 0.749462 Diphosphate | cytosol | - | - | -
3 hydroxyacyl CoA dehydratase  3 hydroxydodecanoyl CoA | (S)-3-Hydroxydodecanoyl-CoA <=> H2O + Trans Dodec 2 enoyl CoA | cytosol | - | - | -
3 hydroxyacyl CoA dehydrogenase  acetoacetyl CoA | Acetoacetyl-CoA + H+ + NADH <=> NAD+ + S 3 Hydroxybutyryl CoA | cytosol | - | SEED_fig_6666666_289155_peg_2597 or SEED_fig_6666666_289155_peg_2731 | -
3 hydroxyacyl CoA dehydratase  3 hydroxybutanoyl CoA | S 3 Hydroxybutyryl CoA <=> Crotonoyl-CoA + H2O | cytosol | - | - | -
Hydroxymethylglutaryl CoA synthase (ir) | Acetoacetyl-CoA + Acetyl-CoA + H2O => CoA + H+ + Hydroxymethylglutaryl CoA C27H39N7O20P3S | cytosol | 2.3.3.10 | - | -
Hydroxymethylglutaryl CoA reductase (ir) | 2 H+ + 2 NADPH + Hydroxymethylglutaryl CoA C27H39N7O20P3S => CoA + 2 NADP+ + R Mevalonate | cytosol | 1.1.1.34 | SEED_fig_6666666_289155_peg_1469 | -
IMP cyclohydrolase | 5-Formamido-1-(5-phospho-D-ribosyl)imidazole-4-carboxamide => H2O + IMP | cytosol | 3.5.4.10 | SEED_fig_6666666_289155_peg_1488 | -
Acetohydroxy acid isomeroreductase | (S)-2-Acetolactate + H+ + NADPH => (R)-2,3-Dihydroxy-3-methylbutanoate + NADP+ | cytosol | 1.1.1.86 | SEED_fig_6666666_289155_peg_2430 | -
Phosphoglycerate kinase | 3-Phospho-D-glyceroyl phosphate + ADP <=> 3-Phospho-D-glycerate + ATP | cytosol | - | SEED_fig_6666666_289155_peg_925 | -
Phosphoglycerate mutase | 3-Phospho-D-glycerate <=> D-Glycerate 2-phosphate | cytosol | 5.4.2.12 | SEED_fig_6666666_289155_peg_3379 | -
PPGKr | D-Glucose 6-phosphate + H2O => D-Glucose + Phosphate | cytosol | 3.1.3.9 | SEED_fig_6666666_289155_peg_26 | -
Xylose isomerase | D-Fructose => D-Glucose | cytosol | 5.3.1.5 | SEED_fig_6666666_289155_peg_2833 | -
L-alanine dehydrogenase | H+ + NADH + Ammonium + Pyruvate => L-Alanine + H2O + NAD+ | cytosol | 1.4.1.1 | SEED_fig_6666666_289155_peg_3874 | -
Cystathionine g lyase | H2O + L Cystathionine => 2-Oxobutanoate + L-Cysteine + Ammonium | cytosol | - | SEED_fig_6666666_289155_peg_1217 | -
Cystathionine b lyase | H2O + L Cystathionine => L-Homocysteine + Ammonium + Pyruvate | cytosol | - | SEED_fig_6666666_289155_peg_3207 | -
Cystathionine b synthase | L-Homocysteine + L-Serine => H2O + L Cystathionine | cytosol | - | - | -

Genes: SEED_fig_6666666_289155_peg_3874, SEED_fig_6666666_289155_peg_3606, SEED_fig_6666666_289155_peg_3703, SEED_fig_6666666_289155_peg_1439, SEED_fig_6666666_289155_peg_1758, SEED_fig_6666666_289155_peg_1217, SEED_fig_6666666_289155_peg_3207, SEED_fig_6666666_289155_peg_2597, SEED_fig_6666666_289155_peg_2731, SEED_fig_6666666_289155_peg_1469, SEED_fig_6666666_289155_peg_1488, SEED_fig_6666666_289155_peg_2430, SEED_fig_6666666_289155_peg_925, SEED_fig_6666666_289155_peg_3379, SEED_fig_6666666_289155_peg_26, SEED_fig_6666666_289155_peg_2833